A KEGG organism pathway
Organism: Cucurbita pepo subsp. pepo (vegetable marrow) (Eukaryotes > Plants > Eudicots > Cucumber family) (part 6 of 6)
The steps and any description are KEGG's general ones. This genome's genes are matched to them by orthology.

Further reactions
  Kaempferol-3-O-galactoside <=> Kaempferol 3-O-beta-D-glucosylgalactoside. Kaempferol-3-O-galactoside + UDP-glucose <=> Kaempferol 3-O-beta-D-glucosylgalactoside + UDP (R08128, EC 2.4.1.-). Catalysed by flavonol-3-O-glucoside/galactoside glucosyltransferase: 111787004, 111792916, 111811698.
  Fe-coproporphyrin III <=> Coproporphyrin III. Fe-coproporphyrin III + 2 H+ <=> Coproporphyrin III + Fe2+ (R11329, EC 4.99.1.9). Catalysed by protoporphyrin/coproporphyrin ferrochelatase: FC2, 111798095, 111805636.
  Aminofructose 6-phosphate <=> Iminoerythrose 4-phosphate. Aminofructose 6-phosphate + D-Ribose 5-phosphate <=> Iminoerythrose 4-phosphate + Sedoheptulose 7-phosphate (R06590, EC 2.2.1.1). Catalysed by transketolase: 111790597, 111800488, 111806947.
  Cadaverine <=> 5-Aminopentanal. Cadaverine + H2O + Oxygen <=> 5-Aminopentanal + Ammonia + Hydrogen peroxide (R06740, EC 1.4.3.21). Catalysed by primary-amine oxidase: 111779270, 111780456, 111793197, 111795376, 111806422, 111806645, 111806978.
  AMP <=> ADP. ADP + H2O <=> AMP + Orthophosphate (R00122, EC 3.6.1.5). Catalysed by apyrase: 111787584, 111805724, 111806048; apyrase: 111781513, 111804389.
  AMP <=> ADP. ATP + AMP <=> 2 ADP (R00127, EC 2.7.4.3). Catalysed by adenylate kinase: 111779658, 111781759, 111782121, 111790967, 111791046, 111793052, 111798561, 111802604, 111804432, 111808584; adenylate kinase: 111776854, 111794501.
  AMP <=> IMP. AMP + H2O <=> IMP + Ammonia (R00181, EC 3.5.4.6). Catalysed by AMP deaminase: 111781116, 111803384.
  IMP <=> 1-(5'-Phosphoribosyl)-5-formamido-4-imidazolecarboxamide. IMP + H2O <=> 1-(5'-Phosphoribosyl)-5-formamido-4-imidazolecarboxamide (R01127, EC 3.5.4.10). Catalysed by phosphoribosylaminoimidazolecarboxamide formyltransferase / IMP cyclohydrolase: 111782752, 111802461.
  IMP <=> Xanthosine 5'-phosphate. IMP + NAD+ + H2O <=> Xanthosine 5'-phosphate + NADH + H+ (R01130, EC 1.1.1.205). Catalysed by IMP dehydrogenase: 111811234.
  Xanthosine 5'-phosphate <=> Xanthine. Xanthosine 5'-phosphate + Diphosphate <=> Xanthine + 5-Phospho-alpha-D-ribose 1-diphosphate (R02142, EC 2.4.2.8). Catalysed by hypoxanthine phosphoribosyltransferase: HGPT (111790677).
  Xanthosine 5'-phosphate <=> Xanthosine. Xanthosine 5'-phosphate + H2O <=> Xanthosine + Orthophosphate (R02719, EC 3.1.3.5). Catalysed by 5'/3'-nucleotidase: 111788012, 111791669, 111791874, 111799559.
  L-Asparagine <=> L-Aspartate. L-Asparagine + H2O <=> L-Aspartate + Ammonia (R00485, EC 3.5.1.1). Catalysed by L-asparaginase / beta-aspartyl-peptidase: ASPGB1 (111788854), ASPGA1 (111792883).
  Sulfate <=> Adenylyl sulfate. ATP + Sulfate <=> Diphosphate + Adenylyl sulfate (R00529, EC 2.7.7.4). Catalysed by 3'-phosphoadenosine 5'-phosphosulfate synthase: APS2 (111788990), 111790482, 111799934, 111807254.
  L-Asparagine <=> L-Aspartate. ATP + L-Aspartate + L-Glutamine + H2O <=> AMP + Diphosphate + L-Asparagine + L-Glutamate (R00578, EC 6.3.5.4). Catalysed by asparagine synthase (glutamine-hydrolysing): 111777596, 111781451, 111794420, 111803973.
  N-Acetylornithine <=> L-Ornithine. N-Acetylornithine + H2O <=> Acetate + L-Ornithine (R00669, EC 3.5.1.14, 3.5.1.16). Catalysed by acetylornithine deacetylase: 111795410, 111795411, 111811909; aminoacylase: AQI (111794899), 111811272.
  (S)-Lactate <=> Pyruvate. (S)-Lactate + NAD+ <=> Pyruvate + NADH + H+ (R00703, EC 1.1.1.27). Catalysed by L-lactate dehydrogenase: 111795690, 111808196.
  Ethanol <=> Acetaldehyde. Ethanol + NADP+ <=> Acetaldehyde + NADPH + H+ (R00746, EC 1.1.1.2). Catalysed by alcohol dehydrogenase (NADP+): 111782335, 111800188, 111804425.
  Ethanol <=> Acetaldehyde. Ethanol + NAD+ <=> Acetaldehyde + NADH + H+ (R00754, EC 1.1.1.1). Catalysed by alcohol dehydrogenase: 111783136, 111783963, 111795996; S-(hydroxymethyl)glutathione dehydrogenase / alcohol dehydrogenase: 111778671, 111805507, 111805508, 111805509, 111805510, 111805544, 111807380; alcohol dehydrogenase class-P: 111785500, 111785507, 111785515, 111788052, ADH1.
  5-Phosphoribosylamine <=> 5-Phospho-alpha-D-ribose 1-diphosphate. 5-Phosphoribosylamine + Diphosphate + L-Glutamate <=> L-Glutamine + 5-Phospho-alpha-D-ribose 1-diphosphate + H2O (R01072, EC 2.4.2.14). Catalysed by amidophosphoribosyltransferase: 111777494, 111794561.
  L-Leucine <=> 4-Methyl-2-oxopentanoate. L-Leucine + 2-Oxoglutarate <=> 4-Methyl-2-oxopentanoate + L-Glutamate (R01090, EC 2.6.1.42). Catalysed by branched-chain amino acid aminotransferase: 111781170, 111784718, 111798920, 111803158, 111806144.
  Butanoyl-CoA <=> Crotonoyl-CoA. Butanoyl-CoA + FAD <=> FADH2 + Crotonoyl-CoA (R01175, EC 1.3.3.6, 1.3.8.7). Catalysed by acyl-CoA oxidase: 111785652, ACX4, 111795533, 111795828, 111809255, ACX2; acyl-CoA dehydrogenase: IBR3 (111790714).
  L-Asparagine <=> 3-Cyano-L-alanine. L-Asparagine <=> 3-Cyano-L-alanine + H2O (R01267, EC 3.5.5.4, 4.2.1.65). Catalysed by beta-cyano-L-alanine hydratase/nitrilase: NIT4.
  Phenyllactate <=> Phenylpyruvate. Phenyllactate + NAD+ <=> Phenylpyruvate + NADH + H+ (R01370, EC 1.1.1.237). Catalysed by hydroxyphenylpyruvate reductase: 111806905.
  Phenyllactate <=> Phenylpyruvate. Phenyllactate + NADP+ <=> Phenylpyruvate + NADPH + H+ (R01371, EC 1.1.1.237). Catalysed by hydroxyphenylpyruvate reductase: 111806905.
  alpha-D-Glucose <=> beta-D-Glucose (R01602, EC 5.1.3.3). Catalysed by aldose 1-epimerase: 111779771, 111785879, 111791381, 111793898.
  beta-D-Glucose <=> beta-D-Glucose 6-phosphate. ATP + beta-D-Glucose <=> ADP + beta-D-Glucose 6-phosphate (R01600, EC 2.7.1.1). Catalysed by hexokinase: 111777790, 111780007, 111780365, 111792250, 111792665, 111794881, HXK3, 111798227, HKL3, 111805175.
  alpha-D-Glucose <=> alpha-D-Glucose 6-phosphate. ATP + alpha-D-Glucose <=> ADP + alpha-D-Glucose 6-phosphate (R01786, EC 2.7.1.1). Catalysed by hexokinase: 111777790, 111780007, 111780365, 111792250, 111792665, 111794881, HXK3, 111798227, HKL3, 111805175.
  (S)-3-Hydroxybutanoyl-CoA <=> Acetoacetyl-CoA. (S)-3-Hydroxybutanoyl-CoA + NAD+ <=> Acetoacetyl-CoA + NADH + H+ (R01975, EC 1.1.1.35). Catalysed by enoyl-CoA hydratase/3-hydroxyacyl-CoA dehydrogenase: 111778622, 111779036, 111798022, 111805343, 111806463, 111806496.
  2-Hexaprenyl-3-methyl-5-hydroxy-6-methoxy-1,4-benzoquinone <=> Ubiquinone-6. 2-Hexaprenyl-3-methyl-5-hydroxy-6-methoxy-1,4-benzoquinone + S-Adenosyl-L-methionine <=> Ubiquinone-6 + S-Adenosyl-L-homocysteine (R02175, EC 2.1.1.64). Catalysed by polyprenyldihydroxybenzoate methyltransferase / 3-demethylubiquinol 3-O-methyltransferase: COQ3.
  N-Acetylornithine <=> N-Acetyl-L-glutamate 5-semialdehyde. N-Acetylornithine + 2-Oxoglutarate <=> N-Acetyl-L-glutamate 5-semialdehyde + L-Glutamate (R02283, EC 2.6.1.11). Catalysed by acetylornithine aminotransferase: WIN1 (111807369).
  Cinnamaldehyde <=> Cinnamoyl-CoA. Cinnamaldehyde + CoA + NADP+ <=> Cinnamoyl-CoA + NADPH + H+ (R02506, EC 1.2.1.44). Catalysed by cinnamoyl-CoA reductase: 111784197, 111787891, 111787892, 111790043, 111790089, 111791124, 111807103.
  (+)-Neomenthol <=> (-)-Menthone. (+)-Neomenthol + NADP+ <=> (-)-Menthone + NADPH + H+ (R02548, EC 1.1.1.208). Catalysed by (+)-neomenthol dehydrogenase: 111779651.
  Prunasin <=> Mandelonitrile. Prunasin + H2O <=> Mandelonitrile + D-Glucose (R02558, EC 3.2.1.21). Catalysed by beta-glucosidase: 111780268, BGLU41, BGLU42, 111793343, 111798011, 111805307; beta-glucosidase: 111777028, 111779796, 111783079, 111790322, 111793059, 111800651, 111800655, 111801784; beta-glucosidase: 111783008, 111791808, 111796613, 111802482, 111809858.
  Long-chain acyl-CoA <=> Long-chain fatty acid. Long-chain acyl-CoA + H2O <=> Long-chain fatty acid + CoA (R09450, EC 3.1.2.2). Catalysed by acyl-coenzyme A thioesterase 1/2/4: 111791647, 111800688.
  Long-chain acyl-CoA <=> Wax ester (R09474, EC 2.3.1.20). Catalysed by diacylglycerol/phytol O-acyltransferase: 111789803, 111792159, 111798315, PES1.
  Long-chain acyl-CoA <=> Long-chain alcohol. Long-chain acyl-CoA + 2 NADPH + 2 H+ <=> Long-chain alcohol + 2 NADP+ + CoA (R10104, EC 1.2.1.84). Catalysed by alcohol-forming fatty acyl-CoA reductase: 111776891, 111776984, 111777078, 111777079, 111794867, MS2 (111803404).
  Tropine <=> Tropinone. Tropine + NADP+ <=> Tropinone + NADPH + H+ (R02832, EC 1.1.1.206). Catalysed by tropinone reductase I: 111787414, 111788024, 111788457, 111790757, 111800535, 111800537, 111806075.
  Prunasin <=> Amygdalin. Prunasin + D-Glucose <=> Amygdalin + H2O (R02985, EC 3.2.1.21). Catalysed by beta-glucosidase: 111780268, BGLU41, BGLU42, 111793343, 111798011, 111805307; beta-glucosidase: 111777028, 111779796, 111783079, 111790322, 111793059, 111800651, 111800655, 111801784; beta-glucosidase: 111783008, 111791808, 111796613, 111802482, 111809858.
  (S)-3-Hydroxybutanoyl-CoA <=> Crotonoyl-CoA. (S)-3-Hydroxybutanoyl-CoA <=> Crotonoyl-CoA + H2O (R03026, EC 4.2.1.17). Catalysed by enoyl-CoA hydratase: ECHIA (111807114); enoyl-CoA hydratase/3-hydroxyacyl-CoA dehydrogenase: 111778622, 111779036, 111798022, 111805343, 111806463, 111806496.
  (S)-2-Methylbutanoyl-CoA <=> 2-Methylbut-2-enoyl-CoA. (S)-2-Methylbutanoyl-CoA + Acceptor <=> 2-Methylbut-2-enoyl-CoA + Reduced acceptor (R03172, EC 1.3.8.7). Catalysed by acyl-CoA dehydrogenase: IBR3.
  Links (S)-2-Methylbutanoyl-CoA and CoA. (S)-2-Methylbutanoyl-CoA + Enzyme N6-(dihydrolipoyl)lysine <=> CoA + [Dihydrolipoyllysine-residue (2-methylpropanoyl)transferase] S-(2-methylbutanoyl)dihydrolipoyllysine (R03174, EC 2.3.1.168). Catalysed by 2-oxoisovalerate dehydrogenase E2 component (dihydrolipoyl transacylase): BCE2 (111801017).
  (R)-3-(4-Hydroxyphenyl)lactate <=> 3-(4-Hydroxyphenyl)pyruvate. (R)-3-(4-Hydroxyphenyl)lactate + NAD+ <=> 3-(4-Hydroxyphenyl)pyruvate + NADH + H+ (R03337, EC 1.1.1.237). Catalysed by hydroxyphenylpyruvate reductase: 111806905.
  (R)-3-(4-Hydroxyphenyl)lactate <=> 3-(4-Hydroxyphenyl)pyruvate. (R)-3-(4-Hydroxyphenyl)lactate + NADP+ <=> 3-(4-Hydroxyphenyl)pyruvate + NADPH + H+ (R03339, EC 1.1.1.237). Catalysed by hydroxyphenylpyruvate reductase: 111806905.
  Lathosterol <=> 5alpha-Cholest-8-en-3beta-ol (R03353, EC 5.3.3.5). Catalysed by cholestenol Delta-isomerase: HYD1.
  (3Z)-Phytochromobilin <=> Biliverdin. (3Z)-Phytochromobilin + 2 Oxidized ferredoxin <=> Biliverdin + 2 Reduced ferredoxin (R03678, EC 1.3.7.4). Catalysed by phytochromobilin:ferredoxin oxidoreductase: HY2 (111779700).
  5-Phosphoribosylamine <=> 5'-Phosphoribosylglycinamide. ATP + 5-Phosphoribosylamine + Glycine <=> ADP + Orthophosphate + 5'-Phosphoribosylglycinamide (R04144, EC 6.3.4.13). Catalysed by phosphoribosylamine---glycine ligase: 111807770, 111809713.
  5'-Phosphoribosylglycinamide <=> 5'-Phosphoribosyl-N-formylglycinamide. 10-Formyltetrahydrofolate + 5'-Phosphoribosylglycinamide <=> Tetrahydrofolate + 5'-Phosphoribosyl-N-formylglycinamide (R04325, EC 2.1.2.2). Catalysed by phosphoribosylglycinamide formyltransferase: 111806751.
  5'-Phosphoribosyl-N-formylglycinamide <=> 2-(Formamido)-N1-(5'-phosphoribosyl)acetamidine. ATP + 5'-Phosphoribosyl-N-formylglycinamide + L-Glutamine + H2O <=> ADP + Orthophosphate + 2-(Formamido)-N1-(5'-phosphoribosyl)acetamidine + L-Glutamate (R04463, EC 6.3.5.3). Catalysed by phosphoribosylformylglycinamidine synthase: 111797548, 111802847.
  2-(Formamido)-N1-(5'-phosphoribosyl)acetamidine <=> Aminoimidazole ribotide. ATP + 2-(Formamido)-N1-(5'-phosphoribosyl)acetamidine <=> ADP + Orthophosphate + Aminoimidazole ribotide (R04208, EC 6.3.3.1). Catalysed by phosphoribosylformylglycinamidine cyclo-ligase: PUR5 (111777265).
  1-(5-Phospho-D-ribosyl)-5-amino-4-imidazolecarboxylate <=> Aminoimidazole ribotide. 1-(5-Phospho-D-ribosyl)-5-amino-4-imidazolecarboxylate <=> Aminoimidazole ribotide + CO2 (R04209, EC 4.1.1.21). Catalysed by phosphoribosylaminoimidazole carboxylase: 111808154, 111808341.
  1-(5-Phospho-D-ribosyl)-5-amino-4-imidazolecarboxylate <=> 1-(5'-Phosphoribosyl)-5-amino-4-(N-succinocarboxamide)-imidazole. ATP + 1-(5-Phospho-D-ribosyl)-5-amino-4-imidazolecarboxylate + L-Aspartate <=> ADP + Orthophosphate + 1-(5'-Phosphoribosyl)-5-amino-4-(N-succinocarboxamide)-imidazole (R04591, EC 6.3.2.6). Catalysed by phosphoribosylaminoimidazole-succinocarboxamide synthase: PUR7 (111805138).
  1-(5'-Phosphoribosyl)-5-amino-4-(N-succinocarboxamide)-imidazole <=> 1-(5'-Phosphoribosyl)-5-amino-4-imidazolecarboxamide. 1-(5'-Phosphoribosyl)-5-amino-4-(N-succinocarboxamide)-imidazole <=> Fumarate + 1-(5'-Phosphoribosyl)-5-amino-4-imidazolecarboxamide (R04559, EC 4.3.2.2). Catalysed by adenylosuccinate lyase: 111799209, 111808242.
  1-(5'-Phosphoribosyl)-5-amino-4-imidazolecarboxamide <=> 1-(5'-Phosphoribosyl)-5-formamido-4-imidazolecarboxamide. 10-Formyltetrahydrofolate + 1-(5'-Phosphoribosyl)-5-amino-4-imidazolecarboxamide <=> Tetrahydrofolate + 1-(5'-Phosphoribosyl)-5-formamido-4-imidazolecarboxamide (R04560, EC 2.1.2.3). Catalysed by phosphoribosylaminoimidazolecarboxamide formyltransferase / IMP cyclohydrolase: 111782752, 111802461.
  (2S,3S)-3-Hydroxy-2-methylbutanoyl-CoA <=> 2-Methylbut-2-enoyl-CoA. (2S,3S)-3-Hydroxy-2-methylbutanoyl-CoA <=> 2-Methylbut-2-enoyl-CoA + H2O (R04204, EC 4.2.1.17). Catalysed by enoyl-CoA hydratase: ECHIA.
  (-)-Jasmonic acid <=> Methyl jasmonate. S-Adenosyl-L-methionine + (-)-Jasmonic acid <=> S-Adenosyl-L-homocysteine + Methyl jasmonate (R05759, EC 2.1.1.141). Catalysed by jasmonate O-methyltransferase: 111787931, 111789214, 111809832.
  Divinyl chlorophyllide a <=> Chlorophyllide. Divinyl chlorophyllide a + NADPH + H+ <=> Chlorophyllide + NADP+ (R06272, EC 1.3.1.75). Catalysed by divinyl chlorophyllide a 8-vinyl-reductase: PCB2 (111791664).
  Chlorophyllide <=> Protochlorophyllide. Chlorophyllide + NADP+ <=> Protochlorophyllide + NADPH + H+ (R03845, EC 1.3.1.33). Catalysed by protochlorophyllide reductase: 111777100, 111788709, 111796626.
  Protochlorophyllide <=> Divinylprotochlorophyllide. Divinylprotochlorophyllide + NADPH + H+ <=> Protochlorophyllide + NADP+ (R06896, EC 1.3.1.75). Catalysed by divinyl chlorophyllide a 8-vinyl-reductase: PCB2.
  Chlorophyllide <=> Chlorophyll a. Chlorophyll a + H2O <=> Chlorophyllide + Phytol (R05618, EC 3.1.1.14). Catalysed by chlorophyllase: CLH2 (111807242).
  Chlorophyll a <=> Pheophytin a. Chlorophyll a + 2 H+ <=> Pheophytin a + Magnesium cation (R08584, EC 4.99.1.10). Catalysed by magnesium dechelatase: 111795404, 111805902, 111809060.
  Chlorophyllide <=> Chlorophyll a. Chlorophyllide + Phytyl diphosphate <=> Chlorophyll a + Diphosphate (R06284, EC 2.5.1.62). Catalysed by chlorophyll/bacteriochlorophyll a synthase: 111781117, G4 (111803248).
  Chlorophyllide <=> 7(1)-Hydroxychlorophyllide a. Chlorophyllide + Oxygen + NADPH + H+ <=> 7(1)-Hydroxychlorophyllide a + H2O + NADP+ (R08203, EC 1.14.13.122). Catalysed by chlorophyllide a oxygenase: 111801911, 111808890.
  7(1)-Hydroxychlorophyllide a <=> Chlorophyllide b. 7(1)-Hydroxychlorophyllide a + Oxygen + NADPH + H+ <=> Chlorophyllide b + 2 H2O + NADP+ (R08204, EC 1.14.13.122). Catalysed by chlorophyllide a oxygenase: 111801911, 111808890.
  Chlorophyllide b <=> Chlorophyll b. Chlorophyllide b + Phytyl diphosphate <=> Chlorophyll b + Diphosphate (R09067, EC 2.5.1.62). Catalysed by chlorophyll/bacteriochlorophyll a synthase: 111781117, G4.
  Chlorophyll b <=> 7(1)-Hydroxychlorophyll a. 7(1)-Hydroxychlorophyll a + NAD+ <=> Chlorophyll b + NADH + H+ (R09069, EC 1.1.1.294). Catalysed by chlorophyll(ide) b reductase: 111779919, 111792293, NOL (111808580).
  7(1)-Hydroxychlorophyll a <=> Chlorophyll a. 7(1)-Hydroxychlorophyll a + 2 Reduced ferredoxin + 2 H+ <=> Chlorophyll a + 2 Oxidized ferredoxin + H2O (R09071, EC 1.17.7.2). Catalysed by 7-hydroxymethyl chlorophyll a reductase: 111790318.
  Chlorophyll b <=> 7(1)-Hydroxychlorophyll a. 7(1)-Hydroxychlorophyll a + NADP+ <=> Chlorophyll b + NADPH + H+ (R09070, EC 1.1.1.294). Catalysed by chlorophyll(ide) b reductase: 111779919, 111792293, NOL.
  Chlorophyllide b <=> Chlorophyll b. Chlorophyll b + H2O <=> Chlorophyllide b + Phytol (R09068, EC 3.1.1.14). Catalysed by chlorophyllase: CLH2.
  7(1)-Hydroxychlorophyllide a <=> Chlorophyllide b. 7(1)-Hydroxychlorophyllide a + NAD+ <=> Chlorophyllide b + NADH + H+ (R08914, EC 1.1.1.294). Catalysed by chlorophyll(ide) b reductase: 111779919, 111792293, NOL.
  7(1)-Hydroxychlorophyllide a <=> Chlorophyllide b. 7(1)-Hydroxychlorophyllide a + NADP+ <=> Chlorophyllide b + NADPH + H+ (R08915, EC 1.1.1.294). Catalysed by chlorophyll(ide) b reductase: 111779919, 111792293, NOL.
  Chlorophyllide <=> Pheophorbide a. Chlorophyllide + 2 H+ <=> Pheophorbide a + Magnesium cation (R09033, EC 4.99.1.10). Catalysed by magnesium dechelatase: 111795404, 111805902, 111809060.
  Pheophorbide a <=> Red chlorophyll catabolite. Pheophorbide a + 2 Reduced ferredoxin + 2 H+ + Oxygen <=> Red chlorophyll catabolite + 2 Oxidized ferredoxin (R08921, EC 1.14.15.17). Catalysed by pheophorbide a oxygenase: ACD1 (111782848).
  Bacteriochlorophyllide a <=> Geranylgeranyl bacteriochlorophyllide a. Geranylgeranyl diphosphate + Bacteriochlorophyllide a <=> Geranylgeranyl bacteriochlorophyllide a + Diphosphate (R11514, EC 2.5.1.133). Catalysed by chlorophyll/bacteriochlorophyll a synthase: 111781117, G4.
  Divinyl chlorophyllide a <=> Divinylprotochlorophyllide. Divinyl chlorophyllide a + NADP+ <=> Divinylprotochlorophyllide + NADPH + H+ (R06286, EC 1.3.1.33). Catalysed by protochlorophyllide reductase: 111777100, 111788709, 111796626.
  Lathosterol <=> 7-Dehydrocholesterol. Lathosterol + 2 Ferrocytochrome b5 + Oxygen + 2 H+ <=> 7-Dehydrocholesterol + 2 Ferricytochrome b5 + 2 H2O (R07215, EC 1.14.19.20). Catalysed by Delta7-sterol 5-desaturase: 111788924, 111790370.
  1,7-Dimethylxanthine <=> 1,7-Dimethyluric acid. 1,7-Dimethylxanthine + Oxygen + H2O <=> 1,7-Dimethyluric acid + Hydrogen peroxide (R07977, EC 1.17.3.2). Catalysed by xanthine dehydrogenase/oxidase: 111779652.
  Primary fluorescent chlorophyll catabolite <=> Red chlorophyll catabolite. Primary fluorescent chlorophyll catabolite + 2 Oxidized ferredoxin <=> Red chlorophyll catabolite + 2 Reduced ferredoxin + 2 H+ (R09032, EC 1.3.7.12). Catalysed by red chlorophyll catabolite reductase: 111785012, 111785014, 111796165, 111796166.
  Long-chain aldehyde <=> Alkane. Long-chain aldehyde <=> Alkane + CO (R09466, EC 4.1.99.5). Catalysed by aldehyde decarbonylase: 111778304, 111785111, 111789761, 111799545, 111799672.
  (2E,6E)-Farnesol <=> trans,trans-Farnesyl phosphate. (2E,6E)-Farnesol + CTP <=> trans,trans-Farnesyl phosphate + CDP (R09849, EC 2.7.1.216). Catalysed by farnesol kinase: 111782599, 111787425.
  (+)-Secoisolariciresinol <=> (-)-Lariciresinol. (+)-Secoisolariciresinol + NADP+ <=> (-)-Lariciresinol + NADPH + H+ (R10228, EC 1.23.1.4). Catalysed by pinoresinol/lariciresinol reductase: 111776321, 111776322, 111811889.
  (-)-Lariciresinol <=> (-)-Pinoresinol. (-)-Lariciresinol + NADP+ <=> (-)-Pinoresinol + NADPH + H+ (R10227, EC 1.23.1.3). Catalysed by pinoresinol/lariciresinol reductase: 111776321, 111776322, 111811889.
  (2E,6E)-Farnesol <=> 2-trans,6-trans-Farnesal. (2E,6E)-Farnesol + NAD+ <=> 2-trans,6-trans-Farnesal + NADH + H+ (R10412, EC 1.1.1.354). Catalysed by NAD+-dependent farnesol dehydrogenase: FLDH (111789148).
  Very-long-chain (3R)-3-hydroxyacyl-CoA <=> Very-long-chain 3-oxoacyl-CoA. Very-long-chain (3R)-3-hydroxyacyl-CoA + NADP+ <=> Very-long-chain 3-oxoacyl-CoA + NADPH + H+ (R10826, EC 1.1.1.330). Catalysed by 17beta-estradiol 17-dehydrogenase / very-long-chain 3-oxoacyl-CoA reductase: 111781144, 111798062, 111802206, 111805596.
  Very-long-chain (3R)-3-hydroxyacyl-CoA <=> Very-long-chain trans-2,3-dehydroacyl-CoA. Very-long-chain (3R)-3-hydroxyacyl-CoA <=> Very-long-chain trans-2,3-dehydroacyl-CoA + H2O (R10827, EC 4.2.1.134). Catalysed by very-long-chain (3R)-3-hydroxyacyl-CoA dehydratase: 111794491.
  Very-long-chain trans-2,3-dehydroacyl-CoA <=> Very-long-chain acyl-CoA. Very-long-chain acyl-CoA + NADP+ <=> Very-long-chain trans-2,3-dehydroacyl-CoA + NADPH + H+ (R10828, EC 1.3.1.93). Catalysed by very-long-chain enoyl-CoA reductase: 111778892, 111808372.
  Bacteriochlorophyll a <=> Geranylgeranyl bacteriochlorophyllide a. Bacteriochlorophyll a + 3 NADP+ <=> Geranylgeranyl bacteriochlorophyllide a + 3 NADPH + 3 H+ (R11226, EC 1.3.1.111). Catalysed by geranylgeranyl diphosphate/geranylgeranyl-bacteriochlorophyllide a reductase: 111777177, 111779576, 111793372, 111793523.
  Dihydro-4-coumaroyl-CoA <=> Phloretin. Dihydro-4-coumaroyl-CoA + 3 Malonyl-CoA <=> Phloretin + 4 CoA + 3 CO2 (R12117, EC 2.3.1.74). Catalysed by chalcone synthase: 111791223, 111791225, 111806631.
  9-Hydroxy-12-oxo-10(E),15(Z)-octadecadienoic acid <=> 9-Hydroxy-12-oxo-15(Z)-octadecenoic acid. 9-Hydroxy-12-oxo-10(E),15(Z)-octadecadienoic acid + NADPH + H+ <=> 9-Hydroxy-12-oxo-15(Z)-octadecenoic acid + NADP+ (R12141, EC 1.3.1.-). Catalysed by chloroplastic oxoene reductase: 111778628, 111806551, 111807579.
  Cucurbitacin D <=> Cucurbitacin B. Cucurbitacin D + Acetyl-CoA <=> Cucurbitacin B + CoA (R12840, EC 2.3.1.-). Catalysed by cucurbitacin acetyltransferase: 111779058.
  Cucurbitacin I <=> Cucurbitacin E. Cucurbitacin I + Acetyl-CoA <=> Cucurbitacin E + CoA (R12841, EC 2.3.1.-). Catalysed by cucurbitacin acetyltransferase: 111779058.
  Deacetylcucurbitacin C <=> Cucurbitacin C. Deacetylcucurbitacin C + Acetyl-CoA <=> Cucurbitacin C + CoA (R12845, EC 2.3.1.-). Catalysed by cucurbitacin acetyltransferase: 111779058.
  Links (11R)-Carlactonoic acid and (11R)-Methyl carlactonoate. (11R)-Carlactonoic acid + S-Adenosyl-L-methionine <=> (11R)-Methyl carlactonoate + S-Adenosyl-L-homocysteine (R13561, EC 2.1.1.-). Catalysed by carlactonoate methyltransferase: 111810662.
  UDP-glucose <=> D-Glucose 1-phosphate. UDP-glucose + H2O <=> UMP + D-Glucose 1-phosphate (R00287, EC 3.6.1.9). Catalysed by ectonucleotide pyrophosphatase/phosphodiesterase family member 1/3: 111798351, 111805643.
  UDP-glucose <=> D-Glucose 1-phosphate. UTP + D-Glucose 1-phosphate <=> Diphosphate + UDP-glucose (R00289, EC 2.7.7.64, 2.7.7.9). Catalysed by UTP--glucose-1-phosphate uridylyltransferase: 111788957, 111789895, 111798657; UDP-sugar pyrophosphorylase: USP (111802306).
  UDP-glucose <=> Amylose. UDP-glucose + Amylose <=> UDP + Amylose (R00292, EC 2.4.1.242). Catalysed by granule-bound starch synthase: 111783918, 111795973.
  D-Fructose <=> D-Fructose 6-phosphate. ATP + D-Fructose <=> ADP + D-Fructose 6-phosphate (R00760, EC 2.7.1.1, 2.7.1.4). Catalysed by hexokinase: 111777790, 111780007, 111780365, 111792250, 111792665, 111794881, HXK3, 111798227, HKL3, 111805175; fructokinase: 111778187, 111790056, 111794565, 111806509, 111808042.
  UDP-glucose <=> Sucrose 6'-phosphate. UDP-glucose + D-Fructose 6-phosphate <=> UDP + Sucrose 6'-phosphate (R00766, EC 2.4.1.14). Catalysed by sucrose-phosphate synthase: 111778331, 111779763, 111792846, 111797285, 111807059, ATSPS4F (111808523).
  Sucrose 6'-phosphate <=> Sucrose. Sucrose 6'-phosphate + H2O <=> Sucrose + Orthophosphate (R00805, EC 3.1.3.24). Catalysed by sucrose-6-phosphatase: 111800682, 111801786.
  Sucrose <=> D-Fructose. Sucrose + H2O <=> D-Fructose + D-Glucose (R00801, EC 3.2.1.20, 3.2.1.26). Catalysed by alpha-glucosidase: 111783419; beta-fructofuranosidase: 111788144, 111790027, 111790028, 111800553, 111804968, 111806387, 111806389, 111806576, 111806577, 111806581, 111807090, ATBETAFRUCT4 (111808125), 111808396.
  Sucrose <=> UDP-glucose. UDP-glucose + D-Fructose <=> UDP + Sucrose (R00806, EC 2.4.1.13). Catalysed by sucrose synthase: 111779778, 111782779, 111787525, 111788999, 111793310, 111803958, 111809443.
  UDP-glucose <=> alpha,alpha'-Trehalose 6-phosphate. UDP-glucose + alpha-D-Glucose 6-phosphate <=> UDP + alpha,alpha'-Trehalose 6-phosphate (R02737, EC 2.4.1.15). Catalysed by trehalose 6-phosphate synthase/phosphatase: 111780223, 111781331, 111786124, 111788039, 111790037, 111792176, 111794073, 111796381, 111800629, 111800793, 111801424, 111801845, 111803800, 111809932, 111811235.
  alpha,alpha'-Trehalose 6-phosphate <=> alpha,alpha-Trehalose. alpha,alpha'-Trehalose 6-phosphate + H2O <=> alpha,alpha-Trehalose + Orthophosphate (R02778, EC 3.1.3.12). Catalysed by trehalose 6-phosphate phosphatase: 111777656, 111788808, 111800977, 111805731, 111809742, 111809746, 111809793, 111810456; trehalose 6-phosphate synthase/phosphatase: 111780223, 111781331, 111786124, 111788039, 111790037, 111792176, 111794073, 111796381, 111800629, 111800793, 111801424, 111801845, 111803800, 111809932, 111811235.
  Links UDP-glucose and UDP-6-sulfoquinovose. UDP-glucose + Sulfite <=> UDP-6-sulfoquinovose + H2O (R05775, EC 3.13.1.1). Catalysed by UDP-sulfoquinovose synthase: SQD1 (111788170).
  (S)-3-Methyl-2-oxopentanoic acid + Enzyme N6-(lipoyl)lysine <=> [Dihydrolipoyllysine-residue (2-methylpropanoyl)transferase] S-(2-methylbutanoyl)dihydrolipoyllysine + CO2 (R04225, EC 1.2.4.4). Catalysed by 2-oxoisovalerate dehydrogenase E1 component subunit alpha: 111789152, 111797572, 111803460; 2-oxoisovalerate dehydrogenase E1 component subunit beta: 111779935.
  Prephytoene diphosphate <=> all-trans-Phytoene + Diphosphate (R07270, EC 2.5.1.32). Catalysed by 15-cis-phytoene synthase: 111777712, 111804725, 111808910, 111810935.
  Episterol + 2 Ferrocytochrome b5 + Oxygen + 2 H+ <=> 5,7,24(28)-Ergostatrienol + 2 Ferricytochrome b5 + 2 H2O (R07505). Catalysed by Delta7-sterol 5-desaturase: 111788924, 111790370.
  Enzyme N6-(dihydrolipoyl)lysine + NAD+ <=> Enzyme N6-(lipoyl)lysine + NADH + H+ (R07618, EC 1.8.1.4). Catalysed by dihydrolipoyl dehydrogenase: 111778603, 111790770, 111800316, 111807385.

Other genes on the map
  PPDK (111789839): pyruvate, phosphate dikinase, chloroplastic [K01006; EC 2.7.9.1]
  111781622: pyruvate decarboxylase 1-like [K01568; EC 4.1.1.1]
  111782238: pyruvate decarboxylase 1-like [K01568; EC 4.1.1.1]
  111788461: pyruvate decarboxylase 2-like [K01568; EC 4.1.1.1]
  111791899: pyruvate decarboxylase 1 isoform X1 [K01568; EC 4.1.1.1]
  111800552: pyruvate decarboxylase 1-like [K01568; EC 4.1.1.1]
  111803735: pyruvate decarboxylase 1-like [K01568; EC 4.1.1.1]
  111804104: pyruvate decarboxylase 1 [K01568; EC 4.1.1.1]
  NLP1 (111801887): N-carbamoylputrescine amidase [K12251; EC 3.5.1.53]
  111780678: cytochrome P450 734A1-like [K15639; EC 1.14.-.-]
  111793729: cytochrome P450 734A1-like [K15639; EC 1.14.-.-]
  111798235: cytochrome P450 734A1-like [K15639; EC 1.14.-.-]
  111805330: cytochrome P450 734A1-like [K15639; EC 1.14.-.-]
  CYP711A1 (111797559): cytochrome P450 711A1 isoform X1 [K20771; EC 1.14.-.-]
  111787978: gamma-glutamyl peptidase 5-like [K22314; EC 3.4.19.16]
  111810368: gamma-glutamyl peptidase 5-like [K22314; EC 3.4.19.16]
  111811902: gamma-glutamyl peptidase 5-like [K22314; EC 3.4.19.16]

This pathway is Biosynthesis of secondary metabolites - Cucurbita pepo subsp. pepo (vegetable marrow).
KEGG pathway cpep01110

Modules complete in this genome
  Lysine biosynthesis, DAP aminotransferase pathway, aspartate => lysine (M00527)
  Tocopherol/tocotorienol biosynthesis, homogentisate + phytyl/geranylgeranyl-PP => tocopherol/tocotorienol (M00112)
  Jasmonic acid biosynthesis (M00113)
  Valine/isoleucine biosynthesis, pyruvate => valine / 2-oxobutanoate => isoleucine (M00019)
  Cysteine biosynthesis, serine => cysteine (M00021)
  Shikimate pathway, phosphoenolpyruvate + erythrose-4P => chorismate (M00022)
  Tryptophan biosynthesis, chorismate => tryptophan (M00023)
  Riboflavin biosynthesis, plants and bacteria, GTP => riboflavin/FMN/FAD (M00125)
  Ethylene biosynthesis, methionine => ethylene (M00368)
  C10-C20 isoprenoid biosynthesis, bacteria (M00364)
  C10-C20 isoprenoid biosynthesis, plants (M00366)
  Histidine biosynthesis, PRPP => histidine (M00026)
  Tyrosine biosynthesis, chorismate => arogenate => tyrosine (M00040)
  Flavanone biosynthesis, phenylalanine => naringenin (M00137)
  Monolignol biosynthesis, phenylalanine/tyrosine => monolignol (M00039)
  Castasterone biosynthesis, plants, campesterol => castasterone (M00371)
  Glyoxylate cycle (M00012)
  Abscisic acid biosynthesis, plants, 9'-cis-neoxanthin/9-cis-violaxanthin => abscisic acid (M00372)
  Ascorbate biosynthesis, plants, fructose-6P => ascorbate (M00114)
  Threonine biosynthesis, aspartate => homoserine => threonine (M00018)
  Heme biosynthesis, plants and bacteria, glutamate => heme (M00121)
  C5 isoprenoid biosynthesis, mevalonate pathway (M00095)
  C5 isoprenoid biosynthesis, non-mevalonate pathway (M00096)
  Lycopene biosynthesis, geranylgeranyl-PP => lycopene (M00097)
  Leucine biosynthesis, 2-oxoisovalerate => 2-oxoisocaproate (M00432)
  Phenylalanine biosynthesis, chorismate => arogenate => phenylalanine (M00910)
  Gibberellin A12 biosynthesis, plants, GAPP => GA12 (M00927)
  Phytosterol biosynthesis, squalene 2,3-epoxide => campesterol/sitosterol (M00917)
  Phylloquinone biosynthesis, chorismate (+ phytyl-PP) => phylloquinol (M00932)
  Plastoquinone biosynthesis, homogentisate + solanesyl-PP => plastoquinol (M00933)
  Gibberellin A4/A1 biosynthesis, plants, GA12/GA53 => GA4/GA1 (M00928)
  Lutein biosynthesis, plants, lycopene => lutein (M01040)
  Xanthophyll cycle (M01046)
  Zeaxanthin biosynthesis, lycopene => beta-carotene => zeaxanthin (M01045)

Related pathways
  Glycolysis / Gluconeogenesis; Citrate cycle (TCA cycle); Pentose phosphate pathway; Ascorbate and aldarate metabolism; Cutin, suberine and wax biosynthesis; Steroid biosynthesis; Ubiquinone and other terpenoid-quinone biosynthesis; Arginine biosynthesis; Purine metabolism; Caffeine metabolism; Alanine, aspartate and glutamate metabolism; Glycine, serine and threonine metabolism; Monobactam biosynthesis; Cysteine and methionine metabolism; Valine, leucine and isoleucine degradation; Valine, leucine and isoleucine biosynthesis; Lysine biosynthesis; Histidine metabolism; Tryptophan metabolism; Phenylalanine, tyrosine and tryptophan biosynthesis; Phosphonate and phosphinate metabolism; Cyanoamino acid metabolism; Starch and sucrose metabolism; Glycerophospholipid metabolism; alpha-Linolenic acid metabolism; Glyoxylate and dicarboxylate metabolism; Butanoate metabolism; Riboflavin metabolism; Pantothenate and CoA biosynthesis; Porphyrin metabolism; Terpenoid backbone biosynthesis; Monoterpenoid biosynthesis; Diterpenoid biosynthesis; Brassinosteroid biosynthesis; Carotenoid biosynthesis; Zeatin biosynthesis; Sesquiterpenoid and triterpenoid biosynthesis; Phenylpropanoid biosynthesis; Flavonoid biosynthesis; Isoflavonoid biosynthesis; Flavone and flavonol biosynthesis; Stilbenoid, diarylheptanoid and gingerol biosynthesis; Isoquinoline alkaloid biosynthesis; Tropane, piperidine and pyridine alkaloid biosynthesis; Betalain biosynthesis; Glucosinolate biosynthesis; Biosynthesis of various alkaloids; Biosynthesis of various plant secondary metabolites
